Cofactor and Prosthetic Group Biosynthesis, Porphyrin and Chlorophyll Metabolism in Pseudomonas putida KT2440
Subsystem of m9-EX_glc_e:7.44Context_Model (extrevaro/e-merlin), a genome-scale metabolic model of Pseudomonas putida KT2440. It holds 4 reactions and 4 genes.
The model file names no subsystems; reactions are grouped by the subsystem or pathway that their identifiers have in BiGG, VMH, KEGG or MetaCyc, so a group may be only a fragment of its pathway.

- 2 ATP C10H12N5O13P3 + 2 L-Glutamine + H2O + Hydrogenobyrinate => 2 ADP C10H12N5O10P2 + 2 L-Glutamate + 2 H+ + Hydrogenobyrinate a,c diamide + Diphosphate in the cytosol. Hydrogenobyrinic acid a c diamide synthase  glutamine hydrolysing, encoded by PP_1673.
- ATP C10H12N5O13P3 + Co2+ + H2O + Hydrogenobyrinate a,c diamide => ADP C10H12N5O10P2 + Cob(II)yrinate a,c diamide + 2 H+ + Phosphate in the cytosol. Cobaltochelatase (EC 6.6.1.2), encoded by PP_3507.
- Reduced FMN + H2O + O2 => 5,6-Dimethylbenzimidazole + 1,2-Dioxopropanoic acid + D-Erythrose 4-phosphate + Urea CH4N2O in the cytosol. Cobalamin biosynthesis, encoded by PP_1674.
- 2 H+ + Nicotinamide adenine dinucleotide - reduced + O2 + Precorrin 3 A => H2O + Nicotinamide adenine dinucleotide + Precorrin 3B in the cytosol. Precorrin 3A + Oxygen <=> Precorrin 3B (NAD), encoded by PP_4829.

Genes: PP_1673, PP_1674, PP_4829, PP_3507